AGORA 1.03 Eubacterium siraeum 70/3: NAD metabolism
Organism: Eubacterium siraeum 70/3
15 reactions and 10 genes.

1. L-aspartate oxidase, EC 1.4.3.16, 1.4.3.2
   L-aspartate(1-) + H2O + O2 → Hydrogen peroxide + Ammonium + Oxaloacetate  (cytosol)
   Genes: 657319.3.peg.2600

2. L-aspartate oxidase, EC 1.5.99
   L-aspartate(1-) + Fumarate → H+ + Iminoaspartate + Succinate  (cytosol)

3. quinolinate synthase, EC 2.5.1.72
   Dihydroxyacetone phosphate + Iminoaspartate → 2 H2O + phosphate + quinolinate(2-)  (cytosol)
   Genes: 657319.3.peg.980

4. Nicotinate-Nucleotide Diphosphorylase (Carboxylating), EC 2.4.2.19
   2 H+ + 5-Phospho-alpha-D-ribose 1-diphosphate + quinolinate(2-) → CO2 + Nicotinate D-ribonucleotide + Diphosphate  (cytosol)
   Genes: 657319.3.peg.2601

5. Nicotinate-Nucleotide Adenylyltransferase, EC 2.7.7.1, 2.7.7.18
   ATP + H+ + Nicotinate D-ribonucleotide → Deamino-NAD+ + Diphosphate  (cytosol)
   Genes: 657319.3.peg.815

6. NAD synthase (nh3), EC 6.3.1.5, 6.3.5.1
   ATP + Deamino-NAD+ + Ammonium → AMP + H+ + NAD+ + Diphosphate  (cytosol)
   Genes: 657319.3.peg.2040

7. NAD Synthase (Glutamine-Hydrolysing), EC 6.3.5.1
   ATP + Deamino-NAD+ + L-glutamine + H2O → AMP + L-glutamate(1-) + H+ + NAD+ + Diphosphate  (cytosol)
   Genes: 657319.3.peg.2040

8. L-aspartate oxidase, EC 1.4.3.16
   L-aspartate(1-) + O2 → Hydrogen peroxide + H+ + Iminoaspartate  (cytosol)
   Genes: 657319.3.peg.2600

9. L-aspartate oxidase
   L-aspartate(1-) + FMN → Reduced FMN + H+ + Iminoaspartate  (cytosol)
   Genes: 657319.3.peg.2600

10. NAD Kinase, EC 2.7.1.23
   ATP + NAD+ → ADP + H+ + NADP+  (cytosol)
   Genes: 657319.3.peg.1844

11. NAD kinase (dTTP), EC 2.7.1.23
   dTTP + NAD+ → dTDP + H+ + NADP+  (cytosol)
   Genes: 657319.3.peg.1844

12. Purine-Nucleoside Phosphorylase, EC 2.4.2, 2.4.2.1
   phosphate + N-Ribosylnicotinamide ⇌ H+ + Nicotinamide + alpha-D-Ribose 1-phosphate  (cytosol)
   Genes: 657319.3.peg.390 or 657319.3.peg.81

13. nicotinamidase, EC 3.5.1.19
   H2O + Nicotinamide → Nicotinate + Ammonium  (cytosol)
   Genes: 657319.3.peg.1384

14. NAPRTase, EC 2.4.2.11
   H+ + Nicotinate + 5-Phospho-alpha-D-ribose 1-diphosphate → Nicotinate D-ribonucleotide + Diphosphate  (cytosol)
   Genes: 657319.3.peg.1385

15. nucleotide phosphatase, EC 2.4.2.1
   H+ + Nicotinate + alpha-D-Ribose 1-phosphate ⇌ Nicotinate D-ribonucleoside + phosphate  (cytosol)
   Genes: 657319.3.peg.390 or 657319.3.peg.81